EMBL GEMs Cloacibacterium normanense DSM 15886: Central Metabolism
Organism: Cloacibacterium normanense DSM 15886
5 reactions and 8 genes.
The model file names no subsystems; reactions are grouped by the subsystem or pathway that their identifiers have in BiGG, VMH, KEGG or MetaCyc, so a group may be only a fragment of its pathway.

1. Glycerol-3-phosphate dehydrogenase (FAD), EC 1.1.99.5
   Flavin adenine dinucleotide oxidized + Glycerol 3-phosphate => Dihydroxyacetone phosphate + Flavin adenine dinucleotide reduced  (cytosol)
   Genes: EB819_RS02655

2. 3-oxoacid CoA-transferase (Succinyl-CoA: acetoacetate), EC 2.8.3.5
   Acetoacetate + Succinyl-CoA => Acetoacetyl-CoA + Succinate  (cytosol)
   Genes: EB819_RS04510 or (EB819_RS04510 and EB819_RS04515)

3. Fumarate reductase / succinate dehydrogenase (irreversible) (periplasmic, membrane potential dissipating)
   Menaquinone 8 [cytosol] + Succinate [cytosol] + 2 H+ [periplasm] => Fumarate [cytosol] + 2 H+ [cytosol] + Menaquinol 8 [cytosol]
   Genes: EB819_RS09245 and WP_069800734.1 and EB819_RS09235

4. Pyruvate synthase
   Coenzyme A + Pyruvate + Ferredoxin (oxidized form 4:2) => Acetyl-CoA + CO2 + H+ + Ferredoxin (reduced form 4:2)  (cytosol)
   Genes: nifJ

5. Pyruvate,phosphate dikinase., EC 2.7.9.1
   ATP + Phosphate + Pyruvate => AMP + H+ + Phosphoenolpyruvate + Diphosphate  (cytosol)
   Genes: ppdK

Genes: EB819_RS09245, WP_069800734.1, EB819_RS09235, EB819_RS02655, EB819_RS04510, EB819_RS04515, nifJ, ppdK